Path2Models BMID000000142147: Tyrosine metabolism
Organism: Mycoplasma bovis HB0801
1 reaction and 1 gene.
The model assigns no subsystems; reactions are grouped by the KEGG pathway of their KEGG reaction, so a group may be only a fragment of its pathway. Arrows are two-way because the pipeline did not curate directions.

1. 3,4-dihydroxyphenylethyleneglycol:NAD+ oxidoreductase (MNXR111_i), EC 1.1.1.1
   3,4-dihydroxyphenylethyleneglycol + NAD(+) ⇌ H(+) + NADH(2-) + 3,4-dihydroxymandelaldehyde  (intracellular)
   Genes: Mbov_0338
   KEGG R04880